# Galactose metabolism - Helicobacter pylori Shi470
KEGG pathway hps00052
Organism: Helicobacter pylori Shi470 (Prokaryotes > Bacteria > Campylobacterota > Helicobacter)
Genes are placed on KEGG's reference pathway by orthology. The organism may not use every step.
Class: Metabolism > Carbohydrate metabolism

## Reactions
UDP-alpha-D-galactose <=> UDP-glucose. UDP-glucose <=> UDP-alpha-D-galactose (R00291, EC 5.1.3.2). Catalysed by UDP-glucose 4-epimerase: HPSH_05615.
alpha-D-Glucose <=> alpha-D-Glucose 6-phosphate. ATP + alpha-D-Glucose <=> ADP + alpha-D-Glucose 6-phosphate (R01786, EC 2.7.1.2). Catalysed by glucokinase: glk (HPSH_05665).
D-Glucose 1-phosphate <=> UDP-glucose. UTP + D-Glucose 1-phosphate <=> Diphosphate + UDP-glucose (R00289, EC 2.7.7.9). Catalysed by UTP--glucose-1-phosphate uridylyltransferase: HPSH_03630.
D-Glucose 1-phosphate <=> alpha-D-Glucose 6-phosphate (R00959, EC 5.4.2.2). Catalysed by phosphomannomutase / phosphoglucomutase: HPSH_06605.
